Cysteine and methionine metabolism in Akkermansia sp. CAG:344
Subsystem of 1262691.0 (lanl/friendlyNets), a genome-scale metabolic model of Akkermansia sp. CAG:344. It holds 13 reactions and 13 genes.
The model file names no subsystems; reactions are grouped by the subsystem or pathway that their identifiers have in BiGG, VMH, KEGG or MetaCyc, so a group may be only a fragment of its pathway.

- Acetyl-CoA + L-Serine => CoA + O-Acetyl-L-serine in the cytosol. acetyl-CoA:L-serine O-acetyltransferase (EC 2.3.1.30), encoded by CDD94050.1.
- H2S + O-Acetyl-L-serine => Acetate + L-Cysteine in the cytosol. O3-acetyl-L-serine:hydrogen-sulfide 2-amino-2-carboxyethyltransferase (EC 2.5.1.47, 2.5.1.65), encoded by CDD95876.1.
- 2-Oxoglutarate + L-Cysteine <=> Mercaptopyruvate + L-Glutamate in the cytosol. L-Cysteine:2-oxoglutarate aminotransferase (EC 2.6.1.1, 2.6.1.3), encoded by CDD95228.1 or CDD95185.1 or CDD96983.1.
- L-Cysteine + O-Succinyl-L-homoserine <=> (2R)-2-azaniumyl-4-{[(2R)-2-azaniumyl-2-carboxylatoethyl]sulfanyl}butanoate + Succinate + H+ in the cytosol. O-Succinyl-L-homoserine succinate-lyase (adding cysteine) (EC 2.5.1.48, 4.2.99.9), encoded by CDD96022.1 or CDD95877.1.
- L-Cysteine + O-Acetyl-L-homoserine => Acetate + H+ + (2R)-2-azaniumyl-4-{[(2R)-2-azaniumyl-2-carboxylatoethyl]sulfanyl}butanoate in the cytosol. RXN-721, no gene assigned.
- O-Succinyl-L-homoserine + H2S => Succinate + Homocysteine in the cytosol. O4-succinyl-L-homoserine:hydrogen sulfide S-(3-amino-3-carboxypropyl)transferase (EC 2.5.1.-, 2.5.1.48), encoded by CDD96022.1 or CDD95877.1.
- Homocysteine + 5-Methyltetrahydrofolate <=> L-Methionine + Tetrahydrofolate in the cytosol. 5-Methyltetrahydrofolate:L-homocysteine S-methyltransferase (EC 2.1.1.13), encoded by CDD95559.1.
- L-Methionine + H2O + ATP => Phosphate + PPi + S-Adenosyl-L-methionine + H+ in the cytosol. ATP:L-methionine S-adenosyltransferase (EC 2.5.1.6), encoded by CDD95855.1.
- H2O + L-Methionine + trdox <=> L-Methionine S-oxide + trdrd in the cytosol. L-methionine:oxidized-thioredoxin S-oxidoreductase (EC 1.8.4.13, 1.8.4.14), encoded by CDD97296.1.
- O-Acetyl-L-homoserine + H2S2O3 + trdrd => Acetate + H+ + Sulfite + Homocysteine + trdox in the cytosol. O-acetyl-L-homoserine acetate-lyase (L-homocysteine forming), encoded by CDD96022.1 or CDD95877.1.
- H2O + S-Adenosyl-homocysteine <=> Homocysteine + Adenosine in the cytosol. S-Adenosyl-L-homocysteine hydrolase (EC 3.3.1.1), encoded by CDD96082.1 or CDD95854.1.
- Acetyl-CoA + L-Homoserine => CoA + O-Acetyl-L-homoserine in the cytosol. Acetyl-CoA:L-homoserine O-acetyltransferase (EC 2.3.1.31), encoded by CDD93078.1.
- H2S + O-Acetyl-L-homoserine => Acetate + Homocysteine in the cytosol. O-acetyl-L-homoserine:hydrogen sulfide S-(3-amino-3-carboxypropyl)transferase (EC 2.5.1.49, 4.2.99.10), encoded by CDD96022.1 or CDD95877.1.